Cardiolipin Biosynthesis CL(22:5(7Z,10Z,13Z,16Z,19Z)/14:0/18:4(6Z,9Z,12Z,15Z)/14:0) (SMP0229824)

Organism: Homo sapiens
Category: Metabolite Pathway / Metabolic

Description
Cardiolipin (CL) is an important component of the inner mitochondrial membrane where it constitutes about 20% of the total lipid composition. It is essential for the optimal function of numerous enzymes that are involved in mitochondrial energy metabolism (Wikipedia). Cardiolipin biosynthesis occurs mainly in the mitochondria, but there also exists an alternative synthesis route for CDP-diacylglycerol that takes place in the endoplasmic reticulum. This second route may supplement this pathway. All membrane-localized enzymes are coloured dark green in the image. First, dihydroxyacetone phosphate (or glycerone phosphate) from glycolysis is used by the cytosolic enzyme glycerol-3-phosphate dehydrogenase [NAD(+)] to synthesize sn-glycerol 3-phosphate. Second, the mitochondrial outer membrane enzyme glycerol-3-phosphate acyltransferase esterifies an acyl-group to the sn-1 position of sn-glycerol 3-phosphate to form 1-acyl-sn-glycerol 3-phosphate (lysophosphatidic acid or LPA). Third, the enzyme 1-acyl-sn-glycerol-3-phosphate acyltransferase converts LPA into phosphatidic acid (PA or 1,2-diacyl-sn-glycerol 3-phosphate) by esterifying an acyl-group to the sn-2 position of the glycerol backbone. PA is then transferred to the inner mitochondrial membrane to continue cardiolipin synthesis. Fourth, magnesium-dependent phosphatidate cytidylyltransferase catalyzes the conversion of PA into CDP-diacylglycerol. Fifth, CDP-diacylglycerol--glycerol-3-phosphate 3-phosphatidyltransferase synthesizes phosphatidylglycerophosphate (PGP). Sixth, phosphatidylglycerophosphatase and protein-tyrosine phosphatase dephosphorylates PGP to form phosphatidylglycerol (PG). Last, cardiolipin synthase catalyzes the synthesis of cardiolipin by transferring a phosphatidyl group from a second CDP-diacylglycerol to PG. It requires a divalent metal cation cofactor.

Reactions among these elements
1. Dihydroxyacetone phosphate + NADH => Glycerol 3-phosphate + NAD; catalyst: Glycerol-3-phosphate dehydrogenase [NAD(+)], cytoplasmic (GPD1)
2. Clupanodonoyl-CoA + Glycerol 3-phosphate => Coenzyme A + LysoPA(22:5(7Z,10Z,13Z,16Z,19Z)/0:0); catalyst: Glycerol-3-phosphate acyltransferase (GPAM)

Proteins
Glycerol-3-phosphate dehydrogenase [NAD(+)], cytoplasmic (GPD1, P21695); 1-Acyl-sn-glycerol-3-phosphate acyltransferase epsilon (AGPAT5, Q9NUQ2); Phosphatidate cytidylyltransferase 2 (CDS2, O95674); CDP-diacylglycerol--glycerol-3-phosphate 3-phosphatidyltransferase, mitochondrial (PGS1, Q32NB8); Phosphatidylglycerophosphatase and protein-tyrosine phosphatase 1 (PTPMT1, Q8WUK0); Cardiolipin synthase (CRLS1, Q9UJA2); Glycerol-3-phosphate acyltransferase

Genes in the diagram
GPAM

Metabolites
Clupanodonoyl-CoA; Coenzyme A; Cytidine monophosphate; Cytidine triphosphate; Dihydroxyacetone phosphate; Glycerol 3-phosphate; Hydrogen Ion; LysoPA(22:5(7Z,10Z,13Z,16Z,19Z)/0:0); NAD; NADH; PA(22:5(7Z,10Z,13Z,16Z,19Z)/14:0); PG(16:0/16:0); Phosphate; Pyrophosphate; Tetradecanoyl-CoA ; Water

References
PMID 16678169, PMID 21173190, PMID 22409430, PMID 18238778, PMID 16460752, PMID 24549054, PMID 7772607, PMID 14702039, PMID 17974005